Valine, leucine and isoleucine degradation in Ligilactobacillus salivarius
Subsystem of Lactobacillus salivarius strain KLW010 (Tjmoutinho/Lactobacillus), a genome-scale metabolic model of Ligilactobacillus salivarius. It holds 6 reactions and 3 genes.
The model file names no subsystems; reactions are grouped by the subsystem or pathway that their identifiers have in BiGG, VMH, KEGG or MetaCyc, so a group may be only a fragment of its pathway.

- NAD + 2-methyl-3-hydroxy-butyryl-CoA <=> NADH + H+ + 2-Methylacetoacetyl-CoA in the cytosol. (2S,3S)-3-hydroxy-2-methylbutanoyl-CoA:NAD+ oxidoreductase (EC 1.1.1.178, 1.1.1.35), encoded by (1624__SBML_DOTdSBML_DOT__peg_._1637 or 1624__SBML_DOTdSBML_DOT__peg_._759) or (1624__SBML_DOTdSBML_DOT__peg_._1637 or 1624__SBML_DOTdSBML_DOT__peg_._759).
- 2-Oxoglutarate + L-Isoleucine <=> L-Glutamate + 3MOP in the cytosol. L-Isoleucine:2-oxoglutarate aminotransferase (EC 2.6.1.42), encoded by 1624__SBML_DOTdSBML_DOT__peg_._1605.
- 2-Oxoglutarate + L-Valine <=> L-Glutamate + 3-Methyl-2-oxobutanoate in the cytosol. L-Valine:2-oxoglutarate aminotransferase (EC 2.6.1.42, 2.6.1.6), encoded by 1624__SBML_DOTdSBML_DOT__peg_._1605.
- 2-Oxoglutarate + L-Leucine <=> L-Glutamate + 4MOP in the cytosol. L-Leucine:2-oxoglutarate aminotransferase (EC 2.6.1.42, 2.6.1.6, 2.6.1.67), encoded by 1624__SBML_DOTdSBML_DOT__peg_._1605.
- Acetyl-CoA + Propionyl-CoA => CoA + 2-Methylacetoacetyl-CoA in the cytosol. acetyl-CoA:propanoyl-CoA 2-C-acetyltransferase (EC 2.3.1.16, 2.3.1.9), no gene assigned.
- 2-methyl-3-hydroxy-butyryl-CoA => H2O + Tiglyl-CoA in the cytosol. (2S,3S)-3-Hydroxy-2-methylbutanoyl-CoA hydro-liase (EC 4.2.1.17), no gene assigned.